Pseudomonas_aeruginosa_F9670_SEED_model (liaochen1988/Source_code_for_Pseudomonas_Metabolomics_Paper): Steroid biosynthesis
Organism: Pseudomonas aeruginosa
3 reactions and 2 genes.
The model file names no subsystems; reactions are grouped by the subsystem or pathway that their identifiers have in BiGG, VMH, KEGG or MetaCyc, so a group may be only a fragment of its pathway.

1. rxn07312 (rxn07312_c0), EC 2.1.1.41
   S-Adenosyl-L-methionine + Cycloartenol <-> S-Adenosyl-homocysteine + H+ + 24-Methylenecycloartanol  (cytosol_0)
   Genes: fig|287.6615.peg.384

2. S-Adenosyl-L-methionine:zymosterol C-methyltransferase (rxn03063_c0), EC 2.1.1.41
   S-Adenosyl-L-methionine + Zymosterol <-> S-Adenosyl-homocysteine + H+ + Fecosterol  (cytosol_0)
   Genes: fig|287.6615.peg.384

3. (S)-2,3-Epoxysqualene mutase (cyclizing, lanosterol-forming) (rxn02290_c0), EC 5.4.99.7
   Squalene 2,3-oxide <-> Lanosterol  (cytosol_0)
   Genes: fig|287.6615.peg.2725

Genes: fig|287.6615.peg.384, fig|287.6615.peg.2725